Histidine metabolism in an organism or community that the file does not name
Subsystem of 1018 (emmaatlls/git_repository_emma), a genome-scale metabolic model of an organism or community that the file does not name. It holds 16 reactions and 20 genes.
The model file names no subsystems; reactions are grouped by the subsystem or pathway that their identifiers have in BiGG, VMH, KEGG or MetaCyc, so a group may be only a fragment of its pathway.

1. Phosphoribosylpyrophosphate synthetase (PRPPS), EC 2.7.6.1
   ATP + Alpha-D-Ribose 5-phosphate ⇌ AMP + H+ + 5-Phospho-alpha-D-ribose 1-diphosphate  (cytosol)
   Genes: ALHEKM_01892

2. ATP phosphoribosyltransferase (ATPPRT), EC 2.4.2.17
   ATP + 5-Phospho-alpha-D-ribose 1-diphosphate → Diphosphate + 1-(5-Phosphoribosyl)-ATP  (cytosol)
   Genes: ALHEKM_05023 or (ALHEKM_04039 and ALHEKM_05023)

3. Phosphoribosyl-ATP pyrophosphatase (PRATPP), EC 3.6.1.31
   H2O + 1-(5-Phosphoribosyl)-ATP → H+ + Diphosphate + 1-(5-Phosphoribosyl)-AMP  (cytosol)
   Genes: ALHEKM_05011

4. Phosphoribosyl-AMP cyclohydrolase (PRAMPC), EC 3.5.4.19
   H2O + 1-(5-Phosphoribosyl)-AMP → 1-(5-Phosphoribosyl)-5-[(5-phosphoribosylamino)methylideneamino]imidazole-4-carboxamide  (cytosol)

5. 1-(5-phosphoribosyl)-5-[(5-phosphoribosylamino)methylideneamino)imidazole-4-carboxamide isomerase (PRMICI), EC 5.3.1.16
   1-(5-Phosphoribosyl)-5-[(5-phosphoribosylamino)methylideneamino]imidazole-4-carboxamide ⇌ 5-[(5-phospho-1-deoxyribulos-1-ylamino)methylideneamino]-1-(5-phosphoribosyl)imidazole-4-carboxamide  (cytosol)
   Genes: ALHEKM_03923 or ALHEKM_05017

6. Imidazole-glycerol-3-phosphate synthase (IG3PS), EC 2.4.2.-, 4.1.3.-
   L-Glutamine + 5-[(5-phospho-1-deoxyribulos-1-ylamino)methylideneamino]-1-(5-phosphoribosyl)imidazole-4-carboxamide → 5-Amino-1-(5-Phospho-D-ribosyl)imidazole-4-carboxamide + D-erythro-1-(Imidazol-4-yl)glycerol 3-phosphate + L-Glutamate + H+  (cytosol)
   Genes: ALHEKM_05013 or ALHEKM_05018 or (ALHEKM_05013 and ALHEKM_05018)

7. Imidazoleglycerol-phosphate dehydratase (IGPDH), EC 4.2.1.19
   D-erythro-1-(Imidazol-4-yl)glycerol 3-phosphate → H2O + 3-(Imidazol-4-yl)-2-oxopropyl phosphate  (cytosol)
   Genes: ALHEKM_05019

8. Histidinol-phosphate transaminase (HSTPT), EC 2.6.1.9
   L-Glutamate + 3-(Imidazol-4-yl)-2-oxopropyl phosphate → 2-Oxoglutarate + L-Histidinol phosphate  (cytosol)
   Genes: ALHEKM_02231 or ALHEKM_03309 or ALHEKM_05020 or ALHEKM_06004

9. Histidinol-phosphatase (HISTP), EC 3.1.3.15
   H2O + L-Histidinol phosphate → L-Histidinol + Phosphate  (cytosol)
   Genes: ALHEKM_01618

10. Histidinol dehydrogenase, cytosol (HDH), EC 1.1.1.23
   H2O + L-Histidinol + 2 NAD+ → 3 H+ + L-Histidine + 2 NADH  (cytosol)
   Genes: ALHEKM_05022

11. Histidase r (HISDr), EC 4.3.1.3
   L-Histidine → Ammonium + Urocanate  (cytosol)
   Genes: ALHEKM_06810

12. Urocanase (URCN), EC 4.2.1.49
   H2O + Urocanate → 4-Imidazolone-5-propanoate  (cytosol)
   Genes: ALHEKM_06811

13. Imidazolonepropionase (IZPN), EC 3.5.2.7
   4-Imidazolone-5-propanoate + H2O → N-Formimidoyl-L-glutamate  (cytosol)
   Genes: ALHEKM_06818

14. N formimino L glutamate inimohydrolase (FORGLUIH2)
   N-Formimidoyl-L-glutamate + H2O + H+ → N-Formyl-L-glutamate + Ammonium  (cytosol)
   Genes: ALHEKM_06819

15. N Formyl L glutamate amidohydrolase (NFORGLUAH2)
   N-Formyl-L-glutamate + H2O → Formate + L-Glutamate + H+  (cytosol)
   Genes: ALHEKM_06820

16. Histidinol dehydrogenase (HISTD), EC 1.1.1.23
   H2O + L-Histidinol + 2 NAD+ → 3 H+ + L-Histidine + 2 NADH  (cytosol)
   Genes: ALHEKM_05022

Genes: ALHEKM_05023, ALHEKM_04039, ALHEKM_06819, ALHEKM_05022, ALHEKM_06810, ALHEKM_01618, ALHEKM_02231, ALHEKM_03309, ALHEKM_05020, ALHEKM_06004, ALHEKM_05013, ALHEKM_05018, ALHEKM_05019, ALHEKM_06818, ALHEKM_06820, ALHEKM_05011, ALHEKM_03923, ALHEKM_05017, ALHEKM_01892, ALHEKM_06811